One subsystem of NT5007 (franciscozorrilla/melanie_screen_GEMs), a genome-scale metabolic model of an organism or community that the file does not name: 4 reactions.
The model file names no subsystems; reactions are grouped by the subsystem or pathway that their identifiers have in BiGG, VMH, KEGG or MetaCyc, so a group may be only a fragment of its pathway.

1. Benzoate CoA ligase, EC 6.2.1.25
   ATP + CoA + 4 H+ + Benzoate -> AMP + Diphosphate + Benzoyl-CoA  (cytosol)

2. Benzoylsuccinyl-CoA thiolase
   CoA + 4 H+ + O-Succinylbenzoyl-CoA <-> Succinyl-CoA + Benzoyl-CoA  (cytosol)

3. Succinyl:4-hydroxybenzoate CoA transferase
   4-Hydroxybenzoate + Succinyl-CoA <-> Succinate + 4 hydroxybenoyl CoA  (cytosol)

4. 4-hydroxybenzoylCoA reducatse
   6 H+ + 4 hydroxybenoyl CoA + Ferredoxin (reduced form 4:2) -> H2O + Benzoyl-CoA + Ferredoxin (oxidized form 4:2)  (cytosol)

Subsystem: Aromatic Compound degradation